One subsystem of KBase model GCF_000090965.1, a genome-scale metabolic model of Buchnera aphidicola BCc: 10 reactions.
The model file names no subsystems; reactions are grouped by the subsystem or pathway that their identifiers have in BiGG, VMH, KEGG or MetaCyc, so a group may be only a fragment of its pathway.

1. isopentenyl-diphosphate:NAD(P)+ oxidoreductase, EC 1.17.1.2
   NADPH + H+ + 1-Hydroxy-2-methyl-2-butenyl 4-diphosphate => H2O + NADP + Isopentenyldiphosphate  (cytosol)

2. Geranyl-diphosphate:isopentenyl-diphosphate geranyltrans-transferase, EC 2.5.1.10
   Isopentenyldiphosphate + Geranyldiphosphate => PPi + H+ + Farnesyldiphosphate  (cytosol)

3. (2E,6E)-farnesyl-diphosphate:isopentenyl-diphosphate farnesyltranstransferase (adding 3 isopentenyl units), EC 2.5.1.83
   3 Isopentenyldiphosphate + Farnesyldiphosphate => 3 PPi + 3 H+ + all-trans-Hexaprenyl diphosphate  (cytosol)

4. Undecaprenyl diphosphate synthase, EC 2.5.1.31
   8 Isopentenyldiphosphate + Farnesyldiphosphate => 8 PPi + 8 H+ + Bactoprenyl diphosphate  (cytosol)

5. Dimethylallyl-diphosphate:isopentenyl-diphosphate, EC 2.5.1.1
   Isopentenyldiphosphate + DMAPP => PPi + H+ + Geranyldiphosphate  (cytosol)

6. 1-hydroxy-2-methyl-2-(E)-butenyl 4-diphosphate reductase (dmpp), EC 1.17.1.2
   NADH + H+ + 1-Hydroxy-2-methyl-2-butenyl 4-diphosphate => H2O + NAD + DMAPP  (cytosol)

7. 1-Deoxy-D-xylulose-5-phosphate isomeroreductase, EC 1.1.1.267
   NADPH + H+ + 1-deoxy-D-xylulose5-phosphate => NADP + 2-C-methyl-D-erythritol4-phosphate  (cytosol)

8. CTP: 2-C-Methyl-D-erythritol 4-phosphate cytidylyltransferase, EC 2.7.7.60
   CTP + 2-C-methyl-D-erythritol4-phosphate => PPi + 4--cytidine5-diphospho-2-C-methyl-D-erythritol  (cytosol)

9. ATP:4-(Cytidine 5'-diphospho)-2-C-methyl-D-erythritol 2-phosphotransferase, EC 2.7.1.148
   ATP + 4--cytidine5-diphospho-2-C-methyl-D-erythritol => ADP + H+ + 2-phospho-4--cytidine5-diphospho-2-C-methyl-D-erythritol  (cytosol)

10. 2-Phospho-4-(cytidine 5'-diphospho)-2-C-methyl-D-erythritol CMP-lyase (cyclizing), EC 4.6.1.12
   2-phospho-4--cytidine5-diphospho-2-C-methyl-D-erythritol => CMP + 2-C-methyl-D-erythritol2-4-cyclodiphosphate  (cytosol)

Subsystem: Terpenoid backbone biosynthesis